Gut microbiome atlas model msp_0087: Amino sugar and nucleotide sugar metabolism
Organism: Lachnospira pectinoschiza (metagenomic species pangenome msp_0087)
20 reactions.
The model file names no subsystems; reactions are grouped by the subsystem or pathway that their identifiers have in BiGG, VMH, KEGG or MetaCyc, so a group may be only a fragment of its pathway.

reaction | equation | compartment | EC | gene rule | PMID
rxn00016: Hexosaminidase | H2O + Chitobiose → 2 N-Acetyl-D-glucosamine | cytosol | 3.2.1.52 | - | -
rxn01455: ATP:D-galacturonate 1-phosphotransferase | ATP + D-Galacturonate → ADP + D-Galacturonate 1-phosphate | cytosol | 2.7.1.44 | - | -
rxn01484: N-Acetyl-D-glucosamine-6-phosphate amidohydrolase | H2O + N-Acetyl-D-glucosamine 6-phosphate → Acetate + D-Glucosamine phosphate | cytosol | 3.5.1.25 | - | -
rxn01485: D-Glucosamine 1-phosphate 1,6-phosphomutase | D-Glucosamine1-phosphate ⇌ D-Glucosamine phosphate | cytosol | 5.4.2.10, 5.4.2.2 | - | -
rxn01750: CDPglucose 4,6-hydro-lyase | CDP-glucose → H2O + CDP-4-dehydro-6-deoxy-D-glucose | cytosol | 4.2.1.45 | - | -
rxn02432: CDP-4-dehydro-3,6-dideoxy-D-glucose:NAD+ 3-oxydoreductase | NADH + H+ + CDP-4-dehydro-6-deoxy-D-glucose → H2O + NAD + CDP-4-dehydro-3,6-dideoxy-D-glucose | cytosol | 1.17.1.1 | - | -
rxn02433: CDP-4-dehydro-3,6-dideoxy-D-glucose:NADP+ 3-oxydoreductase | NADPH + H+ + CDP-4-dehydro-6-deoxy-D-glucose → H2O + NADP + CDP-4-dehydro-3,6-dideoxy-D-glucose | cytosol | 1.17.1.1 | - | -
rxn02943: CTP:N-acylneuraminate cytidylyltransferase | CTP + NeuNGc → PPi + CMP-NeuNGc | cytosol | 2.7.7.43 | - | -
rxn03064: N-Acetylneuraminate 9-phosphate pyruvate-lyase | H2O + Phosphoenolpyruvate + N-Acetylmannosamine 6-phosphate → Phosphate + H+ + N-Acetylneuraminate 9-phosphate | cytosol | 2.5.1.56, 2.5.1.57 | - | -
rxn03638: Acetyl-CoA:D-glucosamine-1-phosphate N-acetyltransferase | Acetyl-CoA + D-Glucosamine1-phosphate → CoA + H+ + N-Acetyl-D-glucosamine1-phosphate | cytosol | 2.3.1.157, 2.3.1.4 | - | -
rxn00293: UTP:N-acetyl-alpha-D-glucosamine-1-phosphate uridylyltransferase | UTP + N-Acetyl-D-glucosamine1-phosphate ⇌ PPi + UDP-N-acetylglucosamine | cytosol | 2.7.7.23 | - | -
rxn00297: UDP-N-acetyl-D-glucosamine 2-epimerase | UDP-N-acetylglucosamine ⇌ UDP-N-acetyl-D-mannosamine | cytosol | 5.1.3.14 | - | -
rxn01953 | H2O + UDP-N-acetyl-D-mannosamine → UDP + N-Acetyl-D-mannosamine | cytosol | 3.1.4.-, 5.1.3.14 | - | -
rxn01316: N-Acetylneuraminate pyruvate-lyase (pyruvate-phosphorylating) | H2O + Phosphoenolpyruvate + N-Acetyl-D-mannosamine → Phosphate + H+ + Neu5Ac | cytosol | 2.5.1.56, 4.1.3.19 | - | -
rxn00827: CTP:N-acylneuraminate cytidylyltransferase | CTP + Neu5Ac → PPi + CMP-N-acetylneuraminate | cytosol | 2.7.7.43 | - | -
rxn00461: Phosphoenolpyruvate:UDP-N-acetyl-D-glucosamine | UDP-N-acetylglucosamine + Phosphoenolpyruvate ⇌ Phosphate + H+ + UDP-N-acetylglucosamine enolpyruvate | cytosol | 2.5.1.7 | - | -
rxn02284: UDP-N-acetylmuramate:NADP+ oxidoreductase | NADH + H+ + UDP-N-acetylglucosamine enolpyruvate → NAD + UDP-MurNAc | cytosol | 1.1.1.158 | - | -
rxn02285: UDP-N-acetylmuramate:NADP+ oxidoreductase | NADPH + H+ + UDP-N-acetylglucosamine enolpyruvate → NADP + UDP-MurNAc | cytosol | 1.1.1.158 | - | -
rxn07474 | 2-Oxoglutarate + UDP-L-Ara4N → L-Glutamate + UDP-L-Ara4O | cytosol | 2.6.1.- | - | -
rxn07476 | Undecaprenylphosphate + UDP-L-Ara4FN ⇌ UDP + Undecaprenyl phosphate alpha-L-Ara4FN | cytosol | 2.7.8.- | - | -